One subsystem of EMBL GEMs Thermus scotoductus SA 01, a genome-scale metabolic model of Thermus scotoductus SA 01: 6 reactions and 7 genes.
The model file names no subsystems; reactions are grouped by the subsystem or pathway that their identifiers have in BiGG, VMH, KEGG or MetaCyc, so a group may be only a fragment of its pathway.

reaction | equation | compartment | EC | gene rule | PMID
Alanine racemase | L-Alanine <=> D-Alanine | cytosol | 5.1.1.1 | WP_015718343.1 | -
L-alanine transaminase | 2-Oxoglutarate + L-Alanine <=> L-Glutamate + Pyruvate | cytosol | 2.6.1.2 | WP_015718171.1 | -
Aspartate transaminase | 2-Oxoglutarate + L-Aspartate <=> L-Glutamate + Oxaloacetate | cytosol | 2.6.1.1 | WP_015716255.1 or WP_015718309.1 | -
E L-alanine-alpha-keto acid aminotransferase | L-Alanine + Oxaloacetate <=> L-Aspartate + Pyruvate | cytosol | 2.6.1.12 | WP_015717305.1 | -
L-aspartate oxidase | L-Aspartate + H2O + O2 => Hydrogen peroxide + Ammonium + Oxaloacetate | cytosol | 1.4.3.2 | WP_015717119.1 | -
Aspartate semialdehyde dehydrogenase  irreversible | 4-Phospho-L-aspartate + H+ + NADPH => L-Aspartate 4-semialdehyde + NADP+ + Phosphate | cytosol | 1.2.1.11 | WP_015716721.1 | -

Genes: WP_015718343.1, WP_015718171.1, WP_015716721.1, WP_015717119.1, WP_015716255.1, WP_015718309.1, WP_015717305.1

Subsystem: Alanine and Aspartate Metabolism